filtered-Reactions.tbl (DriesClose/Validation-PaRMMoSaHN): NAD de novo biosynthesis III
Organism: an organism or community that the file does not name
4 reactions and 4 genes.

1. deamido-NAD+:ammonia ligase (AMP-forming) (rxn00138_c0), EC 6.3.5.1
   NH3 + ATP + Deamido-NAD → 2 H+ + NAD + AMP + PPi  (cytosol)
   Genes: KMAKEL_14305

2. Deamido-NAD+:L-glutamine amido-ligase (AMP-forming) (rxn00190_c0), EC 6.3.5.1
   H2O + ATP + L-Glutamine + Deamido-NAD → 2 H+ + NAD + L-Glutamate + AMP + PPi  (cytosol)
   Genes: KMAKEL_14305

3. glycerone phosphate:iminosuccinate alkyltransferase (cyclizing) (rxn02988_c0), EC 2.5.1.72
   Iminoaspartate + Glycerone-phosphate → 2 H2O + Phosphate + Quinolinate  (cytosol)
   Genes: KMAKEL_05345

4. Nicotinate-nucleotide:pyrophosphate phosphoribosyltransferase (carboxylating) (rxn02402_c0), EC 2.4.2.19
   H+ + PRPP + Quinolinate → CO2 + PPi + Nicotinate ribonucleotide  (cytosol)
   Genes: KMAKEL_05355 or KMAKEL_05360